A KEGG organism pathway
Organism: Methylosinus sp. 3S-1 (Prokaryotes > Bacteria > Alphaproteobacteria > Methylosinus)
Genes are placed on KEGG's reference pathway by orthology. The organism may not use every step.
Only part of this genome's gene assignments is listed here.

Reactions:
* Pyruvate => (S)-2-Acetolactate. (S)-2-Acetolactate + CO2 <=> 2 Pyruvate (R00226, EC 2.2.1.6). Catalysed by acetolactate synthase I/III small subunit: ilvN (Ms3S1_13570).
* 2-Oxobutanoate => (S)-2-Aceto-2-hydroxybutanoate. Pyruvate + 2-Oxobutanoate <=> (S)-2-Aceto-2-hydroxybutanoate + CO2 (R08648, EC 2.2.1.6). Catalysed by acetolactate synthase I/III small subunit: ilvN.
* N-Acetyl-L-glutamate => N-Acetyl-L-glutamate 5-phosphate. ATP + N-Acetyl-L-glutamate <=> ADP + N-Acetyl-L-glutamate 5-phosphate (R02649, EC 2.7.2.8). Catalysed by acetylglutamate kinase: argB (Ms3S1_17130).
* N-Acetyl-L-glutamate 5-phosphate => N-Acetyl-L-glutamate 5-semialdehyde. N-Acetyl-L-glutamate 5-semialdehyde + Orthophosphate + NADP+ <=> N-Acetyl-L-glutamate 5-phosphate + NADPH + H+ (R03443, EC 1.2.1.38). Catalysed by N-acetyl-gamma-glutamyl-phosphate reductase: argC (Ms3S1_39560).
* (R)-2-Methylmalate => 2-Methylmaleate. (R)-2-Methylmalate <=> 2-Methylmaleate + H2O (R03896, EC 4.2.1.35). Catalysed by 3-isopropylmalate/(R)-2-methylmalate dehydratase small subunit: leuD (Ms3S1_26240).
* 2-Methylmaleate => D-erythro-3-Methylmalate. 2-Methylmaleate + H2O <=> D-erythro-3-Methylmalate (R03898, EC 4.2.1.35). Catalysed by 3-isopropylmalate/(R)-2-methylmalate dehydratase small subunit: leuD.
* D-erythro-3-Methylmalate => 2-Oxobutanoate. 2-Oxobutanoate + CO2 + NADH + H+ <=> D-erythro-3-Methylmalate + NAD+ (R00994, EC 1.1.1.85). Catalysed by 3-isopropylmalate dehydrogenase: leuB (Ms3S1_37350).
* alpha-Isopropylmalate => 2-Isopropylmaleate. alpha-Isopropylmalate <=> 2-Isopropylmaleate + H2O (R03968, EC 4.2.1.33). Catalysed by 3-isopropylmalate/(R)-2-methylmalate dehydratase small subunit: leuD.
* 2-Isopropylmaleate => (2R,3S)-3-Isopropylmalate. (2R,3S)-3-Isopropylmalate <=> 2-Isopropylmaleate + H2O (R04001, EC 4.2.1.33). Catalysed by 3-isopropylmalate/(R)-2-methylmalate dehydratase small subunit: leuD.
* (2R,3S)-3-Isopropylmalate => (2S)-2-Isopropyl-3-oxosuccinate. (2R,3S)-3-Isopropylmalate + NAD+ <=> (2S)-2-Isopropyl-3-oxosuccinate + NADH + H+ (R04426, EC 1.1.1.85). Catalysed by 3-isopropylmalate dehydrogenase: leuB.
* 2-Oxoglutarate => Succinyl-CoA. 2-Oxoglutarate + CoA + NAD+ <=> Succinyl-CoA + CO2 + NADH + H+ (R08549, EC 1.2.1.105). Catalysed by dihydrolipoyl dehydrogenase: lpdA_1 (Ms3S1_13670), lpdA_2 (Ms3S1_23900); 2-oxoglutarate dehydrogenase E2 component (dihydrolipoamide succinyltransferase): odhB (Ms3S1_32270).
* 2-Oxoadipate => Glutaryl-CoA. 2-Oxoadipate + CoA + NAD+ <=> Glutaryl-CoA + CO2 + NADH + H+ (R01933, EC 1.2.1.-). Catalysed by dihydrolipoyl dehydrogenase: lpdA_1, lpdA_2; 2-oxoglutarate dehydrogenase E2 component (dihydrolipoamide succinyltransferase): odhB.
* Pyruvate => Acetyl-CoA. Pyruvate + CoA + NAD+ <=> Acetyl-CoA + CO2 + NADH + H+ (R00209, EC 1.2.1.104). Catalysed by dihydrolipoyl dehydrogenase: lpdA_1, lpdA_2.
* 3-Methyl-2-oxobutanoic acid => 2-Methylpropanoyl-CoA. 3-Methyl-2-oxobutanoic acid + CoA + NAD+ <=> 2-Methylpropanoyl-CoA + CO2 + NADH + H+ (R01210, EC 1.2.1.25). Catalysed by 2-oxoisovalerate dehydrogenase E1 component subunit alpha: pdhA_2 (Ms3S1_13390); dihydrolipoyl dehydrogenase: lpdA_1, lpdA_2.
* (S)-3-Methyl-2-oxopentanoic acid => (S)-2-Methylbutanoyl-CoA. (S)-3-Methyl-2-oxopentanoic acid + CoA + NAD+ <=> (S)-2-Methylbutanoyl-CoA + CO2 + NADH + H+ (R03171, EC 1.2.1.25). Catalysed by 2-oxoisovalerate dehydrogenase E1 component subunit alpha: pdhA_2; dihydrolipoyl dehydrogenase: lpdA_1, lpdA_2.
* alpha-Isopropylmalate => (2R,3S)-3-Isopropylmalate. (2R,3S)-3-Isopropylmalate <=> alpha-Isopropylmalate (R10170, EC 4.2.1.33). Catalysed by 3-isopropylmalate/(R)-2-methylmalate dehydratase small subunit: leuD.
* (2R,3S)-3-Isopropylmalate => 4-Methyl-2-oxopentanoate. (2R,3S)-3-Isopropylmalate + NAD+ <=> 4-Methyl-2-oxopentanoate + CO2 + NADH + H+ (R10052, EC 1.1.1.85). Catalysed by 3-isopropylmalate dehydrogenase: leuB.
* 4-Methyl-2-oxopentanoate => 3-Methylbutanoyl-CoA. 4-Methyl-2-oxopentanoate + CoA + NAD+ <=> 3-Methylbutanoyl-CoA + CO2 + NADH + H+ (R01651, EC 1.2.1.25). Catalysed by 2-oxoisovalerate dehydrogenase E1 component subunit alpha: pdhA_2; dihydrolipoyl dehydrogenase: lpdA_1, lpdA_2.

This pathway is 2-Oxocarboxylic acid metabolism - Methylosinus sp. 3S-1.
KEGG pathway myss01210
Class: Pathway map

2-Oxocarboxylic acids, also called 2-oxo acids and alpha-keto acids, are the most elementary set of metabolites that includes pyruvate (2-oxopropanoate), 2-oxobutanoate, oxaloacetate (2-oxosuccinate) and 2-oxoglutarate. This diagram illustrates the architecture of chain extension and modification reaction modules for 2-oxocarboxylic acids. The chain extension module RM001 is a tricarboxylic pathway where acetyl-CoA derived carbon is used to extend the chain length by one. The chain modification modules RM002 (including RM032) and RM033, together with a reductive amination step (RC00006 or RC00036), generate basic and branched-chain amino acids, respectively. The modification module RM030 is used in the biosynthesis of glucosinolates, a class of plant secondary metabolites, for conversion to oxime followed by addition of thio-glucose moiety. Furthermore, the chain extension from 2-oxoadipate to 2-oxosuberate is followed by coenzyme B biosynthesis in methonogenic archaea.

Modules complete in this genome:
* Citrate cycle, second carbon oxidation, 2-oxoglutarate => oxaloacetate (M00011)
